# Porphyrin metabolism - Geobacter sp. SVR
KEGG pathway gev00860
Organism: Geobacter sp. SVR (Prokaryotes > Bacteria > Thermodesulfobacteriota > Geobacter)
Projected from a reference pathway through KEGG orthologs, so not all of it need apply to this organism.
Class: Metabolism > Metabolism of cofactors and vitamins

Cobalamin biosynthesis, cobyrinate a,c-diamide => cobalamin (module M00122, complete in this genome)
1) Cob(II)yrinate a,c diamide => Adenosyl cobyrinate a,c diamide. 2 ATP + 2 Cob(II)yrinate a,c diamide + [Reduced NADPH---hemoprotein reductase] <=> 2 Triphosphate + 2 Adenosyl cobyrinate a,c diamide + [Oxidized NADPH---hemoprotein reductase] (R12184, EC 2.5.1.17). Catalysed by cob(I)alamin adenosyltransferase: GSVR_31160, cobA (GSVR_41620).
2) Adenosyl cobyrinate a,c diamide => Adenosyl cobyrinate hexaamide. Adenosyl cobyrinate a,c diamide + 4 L-Glutamine + 4 ATP + 4 H2O <=> Adenosyl cobyrinate hexaamide + 4 L-Glutamate + 4 Orthophosphate + 4 ADP (R05225, EC 6.3.5.10). Catalysed by adenosylcobyric acid synthase: cbiH (GSVR_32210).
3) Adenosyl cobyrinate hexaamide => Adenosyl cobinamide. ATP + Adenosyl cobyrinate hexaamide + (R)-1-Aminopropan-2-ol <=> ADP + Orthophosphate + Adenosyl cobinamide (R07302, EC 6.3.1.10). Catalysed by adenosylcobinamide-phosphate synthase: cbiB (GSVR_32220).
4) Adenosyl cobinamide => Adenosyl cobinamide phosphate. Adenosyl cobinamide + ATP <=> Adenosyl cobinamide phosphate + ADP (R05221, EC 2.7.1.156). Catalysed by adenosylcobinamide kinase / adenosylcobinamide-phosphate guanylyltransferase: cobU (GSVR_35290). Alternatively: Adenosyl cobinamide + GTP <=> Adenosyl cobinamide phosphate + GDP (R06558, EC 2.7.1.156). Catalysed by adenosylcobinamide kinase / adenosylcobinamide-phosphate guanylyltransferase: cobU.
- Alternative to steps 3-4: Adenosyl cobyrinate hexaamide => Adenosyl cobinamide phosphate. Adenosyl cobyrinate hexaamide + D-1-Aminopropan-2-ol O-phosphate + ATP <=> Adenosyl cobinamide phosphate + ADP + Orthophosphate (R06529, EC 6.3.1.10). Catalysed by adenosylcobinamide-phosphate synthase: cbiB.
5) Adenosyl cobinamide phosphate => Adenosine-GDP-cobinamide. Adenosyl cobinamide phosphate + GTP <=> Adenosine-GDP-cobinamide + Diphosphate (R05222, EC 2.7.7.62). Catalysed by adenosylcobinamide kinase / adenosylcobinamide-phosphate guanylyltransferase: cobU.
6) New starting compound: Dimethylbenzimidazole => N1-(5-Phospho-alpha-D-ribosyl)-5,6-dimethylbenzimidazole. Nicotinate D-ribonucleotide + Dimethylbenzimidazole <=> Nicotinate + N1-(5-Phospho-alpha-D-ribosyl)-5,6-dimethylbenzimidazole + H+ (R04148, EC 2.4.2.21). Catalysed by nicotinate-nucleotide--dimethylbenzimidazole phosphoribosyltransferase: cobT (GSVR_35300).
7) N1-(5-Phospho-alpha-D-ribosyl)-5,6-dimethylbenzimidazole => alpha-Ribazole. N1-(5-Phospho-alpha-D-ribosyl)-5,6-dimethylbenzimidazole + H2O <=> alpha-Ribazole + Orthophosphate (R04594, EC 3.1.3.73). Catalysed by alpha-ribazole phosphatase: cobC (GSVR_35340).
8) Adenosine-GDP-cobinamide + alpha-Ribazole => Cobamide coenzyme. Cobamide coenzyme + GMP <=> Adenosine-GDP-cobinamide + alpha-Ribazole (R05223, EC 2.7.8.26). Catalysed by adenosylcobinamide-GDP ribazoletransferase: cobS (GSVR_35310).

Cobalamin biosynthesis, anaerobic, uroporphyrinogen III => sirohydrochlorin => cobyrinate a,c-diamide (module M00924, partly present)
1) Uroporphyrinogen III => Precorrin 2. 2 S-Adenosyl-L-methionine + Uroporphyrinogen III <=> 2 S-Adenosyl-L-homocysteine + Precorrin 2 (R03194, EC 2.1.1.107). Catalysed by uroporphyrinogen III methyltransferase / synthase: hemD (GSVR_03070).
2) Precorrin 2 => Sirohydrochlorin. Precorrin 2 + NAD+ <=> Sirohydrochlorin + NADH + H+ (R03947, EC 1.3.1.76). Catalysed by precorrin-2 dehydrogenase: cysG (GSVR_03020).
3) Sirohydrochlorin => Cobalt-sirohydrochlorin. Reaction R05807. No gene is listed for this step.
4) Cobalt-sirohydrochlorin => Cobalt-factor III. Cobalt-sirohydrochlorin + S-Adenosyl-L-methionine <=> Cobalt-factor III + S-Adenosyl-L-homocysteine (R05808, EC 2.1.1.151). Catalysed by precorrin-2/cobalt-factor-2 C20-methyltransferase: cbiL (GSVR_40230).
5) Cobalt-factor III => Cobalt-precorrin 4. Reaction R11580. No gene is listed for this step.
6) Cobalt-precorrin 4 => Cobalt-precorrin 5A. Cobalt-precorrin 4 + S-Adenosyl-L-methionine <=> Cobalt-precorrin 5A + S-Adenosyl-L-homocysteine (R05810, EC 2.1.1.271). Catalysed by precorrin-4/cobalt-precorrin-4 C11-methyltransferase: cbiF (GSVR_06690).
7) Cobalt-precorrin 5A => Cobalt-precorrin 5B. Cobalt-precorrin 5A + H2O <=> Cobalt-precorrin 5B + Acetaldehyde (R07772, EC 3.7.1.12). Catalysed by cobalt-precorrin 5A hydrolase: cbiG (GSVR_06700).
8) Cobalt-precorrin 5B => Cobalt-precorrin 6. Cobalt-precorrin 5B + S-Adenosyl-L-methionine <=> Cobalt-precorrin 6 + S-Adenosyl-L-homocysteine (R07773, EC 2.1.1.195). Catalysed by cobalt-precorrin-5B (C1)-methyltransferase: cbiD (GSVR_12780).
9) Cobalt-precorrin 6 => Cobalt-dihydro-precorrin 6. Reaction R05812. No gene is listed for this step.
10) Cobalt-dihydro-precorrin 6 => Cobalt-precorrin 7. Cobalt-dihydro-precorrin 6 + S-Adenosyl-L-methionine <=> Cobalt-precorrin 7 + S-Adenosyl-L-homocysteine + CO2 (R07774, EC 2.1.1.196). Catalysed by precorrin-6B C5,15-methyltransferase / cobalt-precorrin-6B C5,C15-methyltransferase: cbiET (GSVR_40240).
11) Cobalt-precorrin 7 => Cobalt-precorrin 8. Cobalt-precorrin 7 + S-Adenosyl-L-methionine <=> Cobalt-precorrin 8 + S-Adenosyl-L-homocysteine (R07775, EC 2.1.1.289). Catalysed by precorrin-6B C5,15-methyltransferase / cobalt-precorrin-6B C5,C15-methyltransferase: cbiET.
12) Cobalt-precorrin 8 <=> Cobyrinate (R05814, EC 5.4.99.60). Catalysed by precorrin-8X/cobalt-precorrin-8 methylmutase: cbiC (GSVR_12790).
13) Cobyrinate => Cob(II)yrinate a,c diamide. Cobyrinate + 2 L-Glutamine + 2 ATP + 2 H2O <=> Cob(II)yrinate a,c diamide + 2 L-Glutamate + 2 ADP + 2 Orthophosphate (R05815, EC 6.3.5.11). Catalysed by cobyrinic acid a,c-diamide synthase: cbiA (GSVR_35690).

Heme biosynthesis, plants and bacteria, glutamate => heme (module M00121, partly present)
1) L-Glutamate => L-Glutamyl-tRNA(Glu). tRNA(Glu) + L-Glutamate + ATP <=> L-Glutamyl-tRNA(Glu) + Diphosphate + AMP (R05578, EC 6.1.1.17). Catalysed by glutamyl-tRNA synthetase: gltX (GSVR_40100).
2) L-Glutamyl-tRNA(Glu) => (S)-4-Amino-5-oxopentanoate. L-Glutamyl-tRNA(Glu) + NADPH + H+ <=> (S)-4-Amino-5-oxopentanoate + tRNA(Glu) + NADP+ (R04109, EC 1.2.1.70). Catalysed by glutamyl-tRNA reductase: hemA (GSVR_03040).
3) (S)-4-Amino-5-oxopentanoate => 5-Aminolevulinate. 5-Aminolevulinate <=> (S)-4-Amino-5-oxopentanoate (R02272, EC 5.4.3.8). Catalysed by glutamate-1-semialdehyde 2,1-aminomutase: hemL (GSVR_38380).
4) 5-Aminolevulinate => Porphobilinogen. 2 5-Aminolevulinate <=> Porphobilinogen + 2 H2O (R00036, EC 4.2.1.24). Catalysed by porphobilinogen synthase: hemB (GSVR_41580).
5) Porphobilinogen => Hydroxymethylbilane. 4 Porphobilinogen + H2O <=> Hydroxymethylbilane + 4 Ammonia (R00084, EC 2.5.1.61). Catalysed by hydroxymethylbilane synthase: hemC (GSVR_03060).
6) Hydroxymethylbilane => Uroporphyrinogen III. Hydroxymethylbilane <=> Uroporphyrinogen III + H2O (R03165, EC 4.2.1.75). Catalysed by uroporphyrinogen III methyltransferase / synthase: hemD.
7) Uroporphyrinogen III => Coproporphyrinogen III. Uroporphyrinogen III <=> Coproporphyrinogen III + 4 CO2 (R03197, EC 4.1.1.37). Catalysed by uroporphyrinogen decarboxylase: GSVR_24490, GSVR_24570, hemE (GSVR_38710).
8) Coproporphyrinogen III => Protoporphyrinogen IX. Reaction R03220 or R06895. No gene is listed for this step.
9) Protoporphyrinogen IX => Protoporphyrin. Protoporphyrinogen IX + 3 Oxygen <=> Protoporphyrin + 3 Hydrogen peroxide (R03222, EC 1.3.3.4). Catalysed by protoporphyrinogen/coproporphyrinogen III oxidase: hemY (GSVR_00120).
10) Protoporphyrin => Heme. Protoporphyrin + Fe2+ <=> Heme + 2 H+ (R00310, EC 4.98.1.1). Catalysed by protoporphyrin/coproporphyrin ferrochelatase: hemH (GSVR_34580).

Heme biosynthesis, bacteria, glutamyl-tRNA => coproporphyrin III => heme (module M00926, partly present)
1) L-Glutamyl-tRNA(Glu) => (S)-4-Amino-5-oxopentanoate. Reaction R04109 (hemA), as in step 2 of module M00121.
2) (S)-4-Amino-5-oxopentanoate => 5-Aminolevulinate. Reaction R02272 (hemL), as in step 3 of module M00121.
3) 5-Aminolevulinate => Porphobilinogen. Reaction R00036 (hemB), as in step 4 of module M00121.
4) Porphobilinogen => Hydroxymethylbilane. Reaction R00084 (hemC), as in step 5 of module M00121.
5) Hydroxymethylbilane => Uroporphyrinogen III. Reaction R03165 (hemD), as in step 6 of module M00121.
6) Uroporphyrinogen III => Coproporphyrinogen III. Reaction R03197 (GSVR_24490, GSVR_24570, hemE), as in step 7 of module M00121.
7) Coproporphyrinogen III => Coproporphyrin III. Coproporphyrinogen III + 3 Oxygen <=> Coproporphyrin III + 3 Hydrogen peroxide (R04178, EC 1.3.3.15). Catalysed by protoporphyrinogen/coproporphyrinogen III oxidase: hemY.
8) Coproporphyrin III => Fe-coproporphyrin III. Fe-coproporphyrin III + 2 H+ <=> Coproporphyrin III + Fe2+ (R11329, EC 4.99.1.9). Catalysed by protoporphyrin/coproporphyrin ferrochelatase: hemH.
9) Fe-coproporphyrin III => Heme. Reaction R11522. No gene is listed for this step.

Cobalamin biosynthesis, aerobic, uroporphyrinogen III => precorrin 2 => cobyrinate a,c-diamide (module M00925, partly present)
1) Uroporphyrinogen III => Precorrin 2. Reaction R03194 (hemD), as in step 1 of module M00924.
2) Precorrin 2 => Precorrin 3A. S-Adenosyl-L-methionine + Precorrin 2 <=> S-Adenosyl-L-homocysteine + Precorrin 3A + H+ (R03948, EC 2.1.1.130). Catalysed by precorrin-2/cobalt-factor-2 C20-methyltransferase: cbiL.
3) Precorrin 3A => Precorrin 3B. Reaction R05217. No gene is listed for this step.
4) Precorrin 3B => Precorrin 4. Reaction R05180. No gene is listed for this step.
5) Precorrin 4 => Precorrin 5. S-Adenosyl-L-methionine + Precorrin 4 <=> S-Adenosyl-L-homocysteine + Precorrin 5 (R05181, EC 2.1.1.133). Catalysed by precorrin-4/cobalt-precorrin-4 C11-methyltransferase: cbiF.
6) Precorrin 5 => Precorrin 6X. Reaction R05219. No gene is listed for this step.
7) Precorrin 6X => Precorrin 6Y. Reaction R05150. No gene is listed for this step.
8) Precorrin 6Y => Precorrin 8X. 2 S-Adenosyl-L-methionine + Precorrin 6Y <=> 2 S-Adenosyl-L-homocysteine + Precorrin 8X + CO2 (R05149, EC 2.1.1.132). Catalysed by precorrin-6B C5,15-methyltransferase / cobalt-precorrin-6B C5,C15-methyltransferase: cbiET.
9) Precorrin 8X <=> Hydrogenobyrinate (R05177, EC 5.4.99.61). Catalysed by precorrin-8X/cobalt-precorrin-8 methylmutase: cbiC.
10) Hydrogenobyrinate => Hydrogenobyrinate a,c diamide. Hydrogenobyrinate + 2 L-Glutamine + 2 ATP + 2 H2O <=> Hydrogenobyrinate a,c diamide + 2 Orthophosphate + 2 L-Glutamate + 2 ADP (R05224, EC 6.3.5.9). Catalysed by cobyrinic acid a,c-diamide synthase: cbiA.
11) Hydrogenobyrinate a,c diamide => Cob(II)yrinate a,c diamide. Hydrogenobyrinate a,c diamide + Cobalt ion + ATP + H2O <=> Cob(II)yrinate a,c diamide + Orthophosphate + ADP + H+ (R05227, EC 6.6.1.2). Catalysed by cobaltochelatase CobS: GSVR_01490.

Further reactions
- Fe-coproporphyrin III => Heme. Fe-coproporphyrin III + 2 S-Adenosyl-L-methionine <=> Heme + 2 CO2 + 2 5'-Deoxyadenosine + 2 L-Methionine (R12002, EC 1.3.98.6). Catalysed by AdoMet-dependent heme synthase: GSVR_37920.
- Cob(I)yrinate a,c diamide => Adenosyl cobyrinate a,c diamide. Cob(I)yrinate a,c diamide + ATP <=> Adenosyl cobyrinate a,c diamide + Triphosphate (R05220, EC 2.5.1.17). Catalysed by cob(I)alamin adenosyltransferase: GSVR_31160, cobA.
- Uroporphyrinogen I => Coproporphyrinogen I. Uroporphyrinogen I <=> Coproporphyrinogen I + 4 CO2 (R04972, EC 4.1.1.37). Catalysed by uroporphyrinogen decarboxylase: GSVR_24490, GSVR_24570, hemE.
- 13(1)-Oxo-magnesium-protoporphyrin IX 13-monomethyl ester => Divinylprotochlorophyllide. 13(1)-Oxo-magnesium-protoporphyrin IX 13-monomethyl ester + S-Adenosyl-L-methionine <=> Divinylprotochlorophyllide + 5'-Deoxyadenosine + L-Methionine (R06270, EC 1.21.98.3). Catalysed by anaerobic magnesium-protoporphyrin IX monomethyl ester cyclase: GSVR_04380, GSVR_04420.
- 13(1)-Hydroxy-magnesium-protoporphyrin IX 13-monomethyl ester => 13(1)-Oxo-magnesium-protoporphyrin IX 13-monomethyl ester. 13(1)-Hydroxy-magnesium-protoporphyrin IX 13-monomethyl ester + S-Adenosyl-L-methionine <=> 13(1)-Oxo-magnesium-protoporphyrin IX 13-monomethyl ester + 5'-Deoxyadenosine + L-Methionine (R06269, EC 1.21.98.3). Catalysed by anaerobic magnesium-protoporphyrin IX monomethyl ester cyclase: GSVR_04380, GSVR_04420.
- Magnesium protoporphyrin monomethyl ester => 13(1)-Hydroxy-magnesium-protoporphyrin IX 13-monomethyl ester. Magnesium protoporphyrin monomethyl ester + S-Adenosyl-L-methionine + H2O <=> 13(1)-Hydroxy-magnesium-protoporphyrin IX 13-monomethyl ester + 5'-Deoxyadenosine + L-Methionine (R06268, EC 1.21.98.3). Catalysed by anaerobic magnesium-protoporphyrin IX monomethyl ester cyclase: GSVR_04380, GSVR_04420.
- Fe2+ => Fe3+. Oxygen + 4 Fe2+ + 4 H+ <=> 4 Fe3+ + 2 H2O (R00078, EC 1.16.3.1). Catalysed by bacterioferritin: GSVR_14340, bfr (GSVR_25050).
- Heme => Heme O. Heme + H2O + trans,trans-Farnesyl diphosphate <=> Heme O + Diphosphate (R07411, EC 2.5.1.141). Catalysed by heme o synthase: ctaB (GSVR_36290).
- Cob(I)alamin => Cobamide coenzyme. ATP + Cob(I)alamin <=> Triphosphate + Cobamide coenzyme (R01492, EC 2.5.1.17). Catalysed by cob(I)alamin adenosyltransferase: GSVR_31160, cobA.
- L-Threonine O-3-phosphate => D-1-Aminopropan-2-ol O-phosphate. L-Threonine O-3-phosphate <=> D-1-Aminopropan-2-ol O-phosphate + CO2 (R06530, EC 4.1.1.81). Catalysed by threonine-phosphate decarboxylase: cobD (GSVR_32230).
- Cobinamide => Adenosyl cobinamide. ATP + Cobinamide <=> Triphosphate + Adenosyl cobinamide (R07268, EC 2.5.1.17). Catalysed by cob(I)alamin adenosyltransferase: GSVR_31160, cobA.
- Aminoimidazole ribotide => 5-Hydroxybenzimidazole. Aminoimidazole ribotide + S-Adenosyl-L-methionine + Reduced acceptor <=> 5-Hydroxybenzimidazole + 5'-Deoxyadenosine + L-Methionine + Formate + Ammonia + Orthophosphate + Acceptor (R11919, EC 4.1.99.23). Catalysed by 5-hydroxybenzimidazole synthase: thiC (GSVR_35330).
- 5-Hydroxybenzimidazole => 5-Methoxybenzimidazole. S-Adenosyl-L-methionine + 5-Hydroxybenzimidazole <=> S-Adenosyl-L-homocysteine + 5-Methoxybenzimidazole (R12854, EC 2.1.1.405). Catalysed by 5-hydroxybenzimidazole ribotide O-methyltransferase: GSVR_36250.

Other genes on the map
- GSVR_36230

Modules complete in this genome
- Cobalamin biosynthesis, cobyrinate a,c-diamide => cobalamin (M00122)
